Cardiolipin Biosynthesis CL(8:0/i-12:0/16:0/24:0) (PW583258)

Organism: Bos taurus
Category: Metabolic
Propagated by homology from PW380124

Summary:
Cardiolipin (CL) is an important component of the inner mitochondrial membrane where it constitutes about 20% of the total lipid composition. It is essential for the optimal function of numerous enzymes that are involved in mitochondrial energy metabolism (Wikipedia). Cardiolipin biosynthesis occurs mainly in the mitochondria, but there also exists an alternative synthesis route for CDP-diacylglycerol that takes place in the endoplasmic reticulum. This second route may supplement this pathway. All membrane-localized enzymes are coloured dark green in the image. First, dihydroxyacetone phosphate (or glycerone phosphate) from glycolysis is used by the cytosolic enzyme glycerol-3-phosphate dehydrogenase [NAD(+)] to synthesize sn-glycerol 3-phosphate. Second, the mitochondrial outer membrane enzyme glycerol-3-phosphate acyltransferase esterifies an acyl-group to the sn-1 position of sn-glycerol 3-phosphate to form 1-acyl-sn-glycerol 3-phosphate (lysophosphatidic acid or LPA). Third, the enzyme 1-acyl-sn-glycerol-3-phosphate acyltransferase converts LPA into phosphatidic acid (PA or 1,2-diacyl-sn-glycerol 3-phosphate) by esterifying an acyl-group to the sn-2 position of the glycerol backbone. PA is then transferred to the inner mitochondrial membrane to continue cardiolipin synthesis. Fourth, magnesium-dependent phosphatidate cytidylyltransferase catalyzes the conversion of PA into CDP-diacylglycerol. Fifth, CDP-diacylglycerol--glycerol-3-phosphate 3-phosphatidyltransferase synthesizes phosphatidylglycerophosphate (PGP). Sixth, phosphatidylglycerophosphatase and protein-tyrosine phosphatase dephosphorylates PGP to form phosphatidylglycerol (PG). Last, cardiolipin synthase catalyzes the synthesis of cardiolipin by transferring a phosphatidyl group from a second CDP-diacylglycerol to PG. It requires a divalent metal cation cofactor.

Reactions among these elements:
1. Dihydroxyacetone phosphate + NADH => Glycerol 3-phosphate + NAD; catalyst: Glycerol-3-phosphate dehydrogenase [NAD(+)], cytoplasmic (GPD1)
2. Octanoyl-CoA + Glycerol 3-phosphate => Coenzyme A + LysoPA(8:0/0:0); catalyst: Glycerol-3-phosphate acyltransferase (GNPAT)
3. LysoPA(8:0/0:0) + Isododecanoyl-CoA => Coenzyme A + PA(8:0/i-12:0); catalyst: 1-Acyl-sn-glycerol-3-phosphate acyltransferase epsilon

Proteins:
Glycerol-3-phosphate dehydrogenase [NAD(+)], cytoplasmic (GPD1, Q5EA88); Glycerol-3-phosphate dehydrogenase [NAD(+)], cytoplasmic (GPD1, Q2HJE6); Phosphatidate cytidylyltransferase 2 (CDS2, A0JNC1); CDP-diacylglycerol--glycerol-3-phosphate 3-phosphatidyltransferase, mitochondrial (PGS1, Q2KJ28); Glycerol-3-phosphate acyltransferase; 1-Acyl-sn-glycerol-3-phosphate acyltransferase epsilon; Phosphatidylglycerophosphatase and protein-tyrosine phosphatase 1; Cardiolipin synthase

Genes in the diagram:
GPAM, AGPAT4, PTPMT1, CRLS1

Metabolites:
CDP-DG(16:0/24:0); Coenzyme A; Cytidine monophosphate; Cytidine triphosphate; Dihydroxyacetone phosphate; Glycerol 3-phosphate; Hydrogen Ion; Isododecanoyl-CoA; LysoPA(8:0/0:0); NAD; NADH; Octanoyl-CoA; PA(8:0/i-12:0); PG(16:0/16:0); Phosphate; Pyrophosphate; Water